One subsystem of KB1 (AGStecher/OMM12-Resource), a genome-scale metabolic model of Enterococcus faecalis: 7 reactions and 2 genes.

1. L-Cysteine hydrogen-sulfide-lyase (deaminating; pyruvate-forming), EC 4.4.1.1, 4.2.1.15
   H2O + L-Cysteine => H+ + Pyruvate + NH3 + H2S  (cytosol)
   Genes: QQR12972_1 or QQR13350_1

2. L-Cystine L-Cysteine-lyase (deaminating), EC 4.4.1.1, 4.2.1.15
   H2O + L-Cystine <=> Pyruvate + NH3 + Thiocysteine  (cytosol)
   Genes: QQR12972_1 or QQR13350_1

3. Cystathionine L-homocysteine-lyase (deaminating), EC 4.4.1.13, 4.4.1.6, 4.4.1.8
   H2O + Cystathionine => Pyruvate + NH3 + Homocysteine  (cytosol)
   Genes: QQR12972_1 or QQR13350_1

4. Selenocystathionine L-homocysteine-lyase (deaminating), EC 4.4.1.13, 4.4.1.6, 4.4.1.8
   H2O + Selenocystathionine => Pyruvate + NH3 + Selenohomocysteine  (cytosol)
   Genes: QQR12972_1 or QQR13350_1

5. S-Alkyl-L-cysteine alkylthiol-lyase (deaminating), EC 4.4.1.13, 4.4.1.6, 4.4.1.8
   H2O + H+ + S-Alkyl-L-cysteine => Pyruvate + NH3 + Alkyl thiol  (cytosol)
   Genes: QQR12972_1 or QQR13350_1

6. RS-CH2-CH(NH3+)COO- thiol-lyase (deaminating), EC 4.4.1.13, 4.4.1.6, 4.4.1.8
   H2O + H+ + S-Aryl-L-cysteine => Pyruvate + NH3 + RSH  (cytosol)
   Genes: QQR12972_1 or QQR13350_1

7. L-cystathionine L-homocysteine-lyase (deaminating; pyruvate-forming), EC 4.4.1.13, 4.4.1.6, 4.4.1.8
   H2O + (2R)-2-azaniumyl-4-{[(2R)-2-azaniumyl-2-carboxylatoethyl]sulfanyl}butanoate => Pyruvate + NH3 + Homocysteine  (cytosol)
   Genes: QQR12972_1 or QQR13350_1

Subsystem: felinine and 3-methyl-3-sulfanylbutan-1-ol biosynthesis